Fatty acid synthesis in Clostridium indolis DSM 755
Subsystem of AGORA 1.03 Clostridium indolis DSM 755, a genome-scale metabolic model of Clostridium indolis DSM 755. It holds 124 reactions and 20 genes.

reaction | equation | compartment | EC | gene rule | PMID
3-hydroxyacyl-[acyl-carrier-protein] dehydratase (n-C12:1) | (R)-3-hydroxy-cis-dodec-5-enoyl-[acyl-carrier protein] -> Water + trans-3-cis-5-dodecenoyl-[acyl-carrier protein] | cytosol | 4.2.1.61 | - | -
enoyl-[acyl-carrier-protein] reductase (NADH) (n-C12:1) | proton + Nicotinamide adenine dinucleotide - reduced + trans-3-cis-5-dodecenoyl-[acyl-carrier protein] -> cis-dodec-5-enoyl-[acyl-carrier protein] (n-C12:1) + Nicotinamide adenine dinucleotide | cytosol | 1.3.1.9 | - | -
3-oxoacyl-[acyl-carrier-protein] synthase (n-C14:1) | cis-dodec-5-enoyl-[acyl-carrier protein] (n-C12:1) + proton + Malonyl-[acyl-carrier protein] -> 3-oxo-cis-myristol-7-eoyl-[acyl-carrier protein] + acyl carrier protein + carbon dioxide | cytosol | 2.3.1.41 | - | -
acyl-[acyl-carrier-protein] synthetase  (n-C12:0) | acyl carrier protein + ATP + laurate -> AMP + Dodecanoyl-ACP (n-C12:0ACP) + Diphosphate | cytosol | 6.2.1. | - | -
3-oxoacyl-[acyl-carrier-protein] synthase (n-C14:0) | Dodecanoyl-ACP (n-C12:0ACP) + proton + Malonyl-[acyl-carrier protein] -> 3-Oxotetradecanoyl-[acyl-carrier protein] + acyl carrier protein + carbon dioxide | cytosol | 2.3.1.86 | g.209340.CDS.1703 and g.209340.CDS.1682 | -
3-oxoacyl-[acyl-carrier-protein] reductase (n-C14:0) | 3-Oxotetradecanoyl-[acyl-carrier protein] + proton + Nicotinamide adenine dinucleotide phosphate - reduced <-> (R)-3-Hydroxytetradecanoyl-[acyl-carrier protein] + Nicotinamide adenine dinucleotide phosphate | cytosol | 1.1.1.100, 2.3.1.-, 2.3.1.85 | g.209340.CDS.4944 or g.209340.CDS.6009 or g.209340.CDS.2024 or g.209340.CDS.5938 or g.209340.CDS.1961 or g.209340.CDS.2148 or g.209340.CDS.1041 or g.209340.CDS.4799 | -
3-hydroxyacyl-[acyl-carrier-protein] dehydratase (n-C14:0) | (R)-3-Hydroxytetradecanoyl-[acyl-carrier protein] -> Water + trans-Tetradec-2-enoyl-[acyl-carrier protein] | cytosol | 2.3.1.-, 2.3.1.85, 2.3.1.86 | g.209340.CDS.1458 | -
3-hydroxyacyl-[acyl-carrier-protein] dehydratase (n-C14:1) | (R)-3-hydroxy-cis-myristol-7-eoyl-[acyl-carrier protein] -> Water + trans-3-cis-7-myristoleoyl-[acyl-carrier protein] | cytosol | 4.2.1.61 | - | -
3-hydroxyacyl-[acyl-carrier-protein] dehydratase (n-C16:1) | (R)-3-hydroxy-cis-palm-9-eoyl-[acyl-carrier protein] -> Water + trans-3-cis-9-palmitoleoyl-[acyl-carrier protein] | cytosol | 4.2.1.61 | - | -
enoyl-[acyl-carrier-protein] reductase (NADH) (n-C16:1) | proton + Nicotinamide adenine dinucleotide - reduced + trans-3-cis-9-palmitoleoyl-[acyl-carrier protein] -> cis-hexadec-9-enoyl-[acyl-carrier protein] (n-C16:1) + Nicotinamide adenine dinucleotide | cytosol | 1.3.1.9 | - | -
3-oxoacyl-[acyl-carrier-protein] synthase (n-C18:1) | proton + cis-hexadec-9-enoyl-[acyl-carrier protein] (n-C16:1) + Malonyl-[acyl-carrier protein] -> 3-oxo-cis-vacc-11-enoyl-[acyl-carrier protein] + acyl carrier protein + carbon dioxide | cytosol | 2.3.1.179 | - | -
3-hydroxyacyl-[acyl-carrier-protein] dehydratase (n-C18:1) | (R)-3-hydroxy-cis-vacc-11-enoyl-[acyl-carrier protein] -> Water + trans-3-cis-11-vacceoyl-[acyl-carrier protein] | cytosol | 4.2.1.61 | - | -
enoyl-[acyl-carrier-protein] reductase (NADH) (n-C18:1) | proton + Nicotinamide adenine dinucleotide - reduced + trans-3-cis-11-vacceoyl-[acyl-carrier protein] -> Nicotinamide adenine dinucleotide + cis-octadec-11-enoyl-[acyl-carrier protein] (n-C18:1) | cytosol | 1.3.1.9 | - | -
3-oxoacyl-[acyl-carrier-protein] synthase (n-C10:0) | proton + Malonyl-[acyl-carrier protein] + Octanoyl-ACP (n-C8:0ACP) -> 3-Oxodecanoyl-[acyl-carrier protein] + acyl carrier protein + carbon dioxide | cytosol | 2.3.1.86 | g.209340.CDS.1703 and g.209340.CDS.1682 | -
3-oxoacyl-[acyl-carrier-protein] reductase (n-C10:0) | 3-Oxodecanoyl-[acyl-carrier protein] + proton + Nicotinamide adenine dinucleotide phosphate - reduced <-> (R)-3-Hydroxydecanoyl-[acyl-carrier protein] + Nicotinamide adenine dinucleotide phosphate | cytosol | 1.1.1.100, 2.3.1.-, 2.3.1.85 | g.209340.CDS.6009 or g.209340.CDS.4944 or g.209340.CDS.2024 or g.209340.CDS.5938 or g.209340.CDS.1041 or g.209340.CDS.1961 or g.209340.CDS.2148 or g.209340.CDS.4799 | -
3-hydroxyacyl-[acyl-carrier-protein] dehydratase (n-C10:0) | (R)-3-Hydroxydecanoyl-[acyl-carrier protein] -> Water + trans-Dec-2-enoyl-[acyl-carrier protein] | cytosol | 2.3.1.-, 2.3.1.85, 2.3.1.86 | g.209340.CDS.1458 | -
10-methyl-undecanoyl-ACPmalonyl-[acyl-carrier-protein] C-acyltransferase (decarboxylating) | 10-methyl-undecanoyl-ACP + proton + Malonyl-[acyl-carrier protein] -> 12-methyl-3-oxo-tridecanoyl-ACP + acyl carrier protein + carbon dioxide | cytosol | - | g.209340.CDS.1682 and g.209340.CDS.1703 | -
12-methyl-3-oxo-tridecanoyl-ACPNADP+ oxidoreductase | 12-methyl-3-oxo-tridecanoyl-ACP + proton + Nicotinamide adenine dinucleotide phosphate - reduced <-> 12-methyl-3-hydroxy-tridecanoyl-ACP + Nicotinamide adenine dinucleotide phosphate | cytosol | - | g.209340.CDS.5938 or g.209340.CDS.2024 or g.209340.CDS.4944 or g.209340.CDS.6009 or g.209340.CDS.4799 or g.209340.CDS.1041 or g.209340.CDS.2148 or g.209340.CDS.1961 | -
12-methyl-3-hydroxy-tridecanoyl-ACP hydro-lyase | 12-methyl-3-hydroxy-tridecanoyl-ACP -> 12-methyl-trans-tridec-2-enoyl-ACP + Water | cytosol | - | g.209340.CDS.1458 | -
3-oxoacyl-[acyl-carrier-protein] synthase (n-C12:0) | Decanoyl-ACP (n-C10:0ACP) + proton + Malonyl-[acyl-carrier protein] -> 3-Oxododecanoyl-[acyl-carrier protein] + acyl carrier protein + carbon dioxide | cytosol | 2.3.1.86 | g.209340.CDS.1682 and g.209340.CDS.1703 | -
3-oxoacyl-[acyl-carrier-protein] reductase (n-C12:0) | 3-Oxododecanoyl-[acyl-carrier protein] + proton + Nicotinamide adenine dinucleotide phosphate - reduced <-> (R)-3-Hydroxydodecanoyl-[acyl-carrier protein] + Nicotinamide adenine dinucleotide phosphate | cytosol | 1.1.1.100, 2.3.1.-, 2.3.1.85 | g.209340.CDS.4799 or g.209340.CDS.1961 or g.209340.CDS.2148 or g.209340.CDS.1041 or g.209340.CDS.5938 or g.209340.CDS.4944 or g.209340.CDS.6009 or g.209340.CDS.2024 | -
3-hydroxyacyl-[acyl-carrier-protein] dehydratase (n-C12:0) | (R)-3-Hydroxydodecanoyl-[acyl-carrier protein] -> Water + trans-Dodec-2-enoyl-[acyl-carrier protein] | cytosol | 2.3.1.-, 2.3.1.85, 2.3.1.86 | g.209340.CDS.1458 | -
3-oxoacyl-[acyl-carrier-protein] synthase (n-C12:1) | cis-dec-3-enoyl-[acyl-carrier protein] (n-C10:1) + proton + Malonyl-[acyl-carrier protein] -> 3-oxo-cis-dodec-5-enoyl-[acyl-carrier protein] + acyl carrier protein + carbon dioxide | cytosol | 2.3.1.41 | - | -
12-methyl-tridecanoyl-ACPmalonyl-[acyl-carrier-protein] C-acyltransferase (decarboxylating) | 12-methyl-tridecanoyl-ACP + proton + Malonyl-[acyl-carrier protein] -> 14-methyl-3-oxo-pentadecanoyl-ACP + acyl carrier protein + carbon dioxide | cytosol | - | g.209340.CDS.1682 and g.209340.CDS.1703 | -
14-methyl-3-oxo-pentadecanoyl-ACPNADP+ oxidoreductase | 14-methyl-3-oxo-pentadecanoyl-ACP + proton + Nicotinamide adenine dinucleotide phosphate - reduced <-> 14-methyl-3-hydroxy-pentadecanoyl-ACP + Nicotinamide adenine dinucleotide phosphate | cytosol | - | g.209340.CDS.2148 or g.209340.CDS.1961 or g.209340.CDS.1041 or g.209340.CDS.4799 or g.209340.CDS.2024 or g.209340.CDS.6009 or g.209340.CDS.4944 or g.209340.CDS.5938 | -
14-methyl-3-hydroxy-pentadecanoyl-ACP hydro-lyase | 14-methyl-3-hydroxy-pentadecanoyl-ACP -> 14-methyl-trans-pentadec-2-enoyl-ACP + Water | cytosol | - | g.209340.CDS.1458 | -
3-oxoacyl-[acyl-carrier-protein] synthase (n-C16:0) | proton + Malonyl-[acyl-carrier protein] + Myristoyl-ACP (n-C14:0ACP) -> 3-Oxohexadecanoyl-[acyl-carrier protein] + acyl carrier protein + carbon dioxide | cytosol | 2.3.1.86 | g.209340.CDS.1703 and g.209340.CDS.1682 | -
3-oxoacyl-[acyl-carrier-protein] reductase (n-C16:0) | 3-Oxohexadecanoyl-[acyl-carrier protein] + proton + Nicotinamide adenine dinucleotide phosphate - reduced <-> R-3-hydroxypalmitoyl-[acyl-carrier protein] + Nicotinamide adenine dinucleotide phosphate | cytosol | 1.1.1.100, 2.3.1.-, 2.3.1.85 | g.209340.CDS.4799 or g.209340.CDS.1961 or g.209340.CDS.2148 or g.209340.CDS.1041 or g.209340.CDS.5938 or g.209340.CDS.6009 or g.209340.CDS.4944 or g.209340.CDS.2024 | -
3-hydroxyacyl-[acyl-carrier-protein] dehydratase (n-C16:0) | R-3-hydroxypalmitoyl-[acyl-carrier protein] -> Water + trans-Hexadec-2-enoyl-[acyl-carrier protein] | cytosol | 2.3.1.-, 2.3.1.85, 2.3.1.86 | g.209340.CDS.1458 | -
3-oxoacyl-[acyl-carrier-protein] synthase (n-C16:1) | proton + Malonyl-[acyl-carrier protein] + cis-tetradec-7-enoyl-[acyl-carrier protein] (n-C14:1) -> 3-oxo-cis-palm-9-eoyl-[acyl-carrier protein] + acyl carrier protein + carbon dioxide | cytosol | 2.3.1.41 | - | -
3-oxoacyl-[acyl-carrier-protein] synthase (n-C18:0) | proton + Malonyl-[acyl-carrier protein] + Palmitoyl-ACP (n-C16:0ACP) -> 3-Oxooctadecanoyl-[acyl-carrier protein] + acyl carrier protein + carbon dioxide | cytosol | 2.3.1.41 | g.209340.CDS.1682 and g.209340.CDS.1703 | -
3-oxoacyl-[acyl-carrier-protein] reductase (n-C18:0) | 3-Oxooctadecanoyl-[acyl-carrier protein] + proton + Nicotinamide adenine dinucleotide phosphate - reduced <-> (R)-3-Hydroxyoctadecanoyl-[acyl-carrier protein] + Nicotinamide adenine dinucleotide phosphate | cytosol | 1.1.1.100 | g.209340.CDS.5938 or g.209340.CDS.2024 or g.209340.CDS.4944 or g.209340.CDS.6009 or g.209340.CDS.4799 or g.209340.CDS.1041 or g.209340.CDS.2148 or g.209340.CDS.1961 | -
3-hydroxyacyl-[acyl-carrier-protein] dehydratase (n-C18:0) | (R)-3-Hydroxyoctadecanoyl-[acyl-carrier protein] -> Water + trans-octadec-2-enoyl-[acyl-carrier protein] | cytosol | 2.3.1.-, 4.2.1.-, 4.2.1.61 | g.209340.CDS.1458 | -
2-methylpropionyl-ACPmalonyl-[acyl-carrier-protein] C-acyltransferase (decarboxylating) | 2-methylpropionyl-ACP,isobutyryl-ACP + proton + Malonyl-[acyl-carrier protein] -> 4-methyl-3-oxo-pentanoyl-ACP + acyl carrier protein + carbon dioxide | cytosol | - | g.209340.CDS.1682 and g.209340.CDS.1703 | -
4-methyl-3-oxo-pentanoyl-ACPNADP+ oxidoreductase | 4-methyl-3-oxo-pentanoyl-ACP + proton + Nicotinamide adenine dinucleotide phosphate - reduced <-> 4-methyl-3-hydroxy-pentanoyl-ACP + Nicotinamide adenine dinucleotide phosphate | cytosol | - | g.209340.CDS.4799 or g.209340.CDS.1041 or g.209340.CDS.1961 or g.209340.CDS.2148 or g.209340.CDS.5938 or g.209340.CDS.6009 or g.209340.CDS.4944 or g.209340.CDS.2024 | -
4-methyl-3-hydroxy-pentanoyl-ACP hydro-lyase | 4-methyl-3-hydroxy-pentanoyl-ACP -> 4-methyl-trans-pent-2-enoyl-ACP + Water | cytosol | - | g.209340.CDS.1458 | -
3-methylbutanoyl-ACPmalonyl-[acyl-carrier-protein] C-acyltransferase (decarboxylating) | 3-methylbutanoyl-ACP,isovaleryl-ACP + proton + Malonyl-[acyl-carrier protein] -> 5-methyl-3-oxo-hexanoyl-ACP + acyl carrier protein + carbon dioxide | cytosol | - | g.209340.CDS.1682 and g.209340.CDS.1703 | -
5-methyl-3-oxo-hexanoyl-ACPNADP+ oxidoreductase | 5-methyl-3-oxo-hexanoyl-ACP + proton + Nicotinamide adenine dinucleotide phosphate - reduced <-> 5-methyl-3-hydroxy-hexanoyl-ACP + Nicotinamide adenine dinucleotide phosphate | cytosol | - | g.209340.CDS.4799 or g.209340.CDS.1041 or g.209340.CDS.1961 or g.209340.CDS.2148 or g.209340.CDS.5938 or g.209340.CDS.4944 or g.209340.CDS.6009 or g.209340.CDS.2024 | -
5-methyl-3-hydroxy-hexanoyl-ACP hydro-lyase | 5-methyl-3-hydroxy-hexanoyl-ACP -> 5-methyl-trans-hex-2-enoyl-ACP + Water | cytosol | - | g.209340.CDS.1458 | -
5mthex2eACP[c][e]:nad[c]P+ oxidoreductase (A-specific) | 5-methyl-trans-hex-2-enoyl-ACP + proton + Nicotinamide adenine dinucleotide phosphate - reduced -> 5-methyl-hexanoyl-ACP + Nicotinamide adenine dinucleotide phosphate | cytosol | - | unknown gene | -
5-methyl-hexanoyl-ACPmalonyl-[acyl-carrier-protein] C-acyltransferase (decarboxylating) | 5-methyl-hexanoyl-ACP + proton + Malonyl-[acyl-carrier protein] -> 7-methyl-3-oxo-octanoyl-ACP + acyl carrier protein + carbon dioxide | cytosol | - | g.209340.CDS.1682 and g.209340.CDS.1703 | -
7-methyl-3-oxo-octanoyl-ACPNADP+ oxidoreductase | 7-methyl-3-oxo-octanoyl-ACP + proton + Nicotinamide adenine dinucleotide phosphate - reduced <-> 7-methyl-3-hydroxy-octanoyl-ACP + Nicotinamide adenine dinucleotide phosphate | cytosol | - | g.209340.CDS.5938 or g.209340.CDS.4944 or g.209340.CDS.6009 or g.209340.CDS.2024 or g.209340.CDS.4799 or g.209340.CDS.1961 or g.209340.CDS.2148 or g.209340.CDS.1041 | -
7-methyl-3-hydroxy-octanoyl-ACP hydro-lyase | 7-methyl-3-hydroxy-octanoyl-ACP -> 7-methyl-trans-oct-2-enoyl-ACP + Water | cytosol | - | g.209340.CDS.1458 | -
7mtoct2eACP[c][e]:nad[c]P+ oxidoreductase (A-specific) | 7-methyl-trans-oct-2-enoyl-ACP + proton + Nicotinamide adenine dinucleotide phosphate - reduced -> 7-methyl-octanoyl-ACP + Nicotinamide adenine dinucleotide phosphate | cytosol | - | unknown gene | -
7-methyl-octanoyl-ACPmalonyl-[acyl-carrier-protein] C-acyltransferase (decarboxylating) | 7-methyl-octanoyl-ACP + proton + Malonyl-[acyl-carrier protein] -> 9-methyl-3-oxo-decanoyl-ACP + acyl carrier protein + carbon dioxide | cytosol | - | g.209340.CDS.1682 and g.209340.CDS.1703 | -
9-methyl-3-oxo-decanoyl-ACPNADP+ oxidoreductase | 9-methyl-3-oxo-decanoyl-ACP + proton + Nicotinamide adenine dinucleotide phosphate - reduced <-> 9-methyl-3-hydroxy-decanoyl-ACP + Nicotinamide adenine dinucleotide phosphate | cytosol | - | g.209340.CDS.4799 or g.209340.CDS.1041 or g.209340.CDS.2148 or g.209340.CDS.1961 or g.209340.CDS.5938 or g.209340.CDS.2024 or g.209340.CDS.4944 or g.209340.CDS.6009 | -
9-methyl-3-hydroxy-decanoyl-ACP hydro-lyase | 9-methyl-3-hydroxy-decanoyl-ACP -> 9-methyl-trans-dec-2-enoyl-ACP + Water | cytosol | - | g.209340.CDS.1458 | -
9-methyl-trans-dec-2-enoyl-ACPNAD+ oxidoreductase (A-specific) | 9-methyl-trans-dec-2-enoyl-ACP + proton + Nicotinamide adenine dinucleotide - reduced -> 9-methyl-decanoyl-ACP + Nicotinamide adenine dinucleotide | cytosol | - | unknown gene | -
9-methyl-decanoyl-ACPmalonyl-[acyl-carrier-protein] C-acyltransferase (decarboxylating) | 9-methyl-decanoyl-ACP + proton + Malonyl-[acyl-carrier protein] -> 11-methyl-3-oxo-dodecanoyl-ACP + acyl carrier protein + carbon dioxide | cytosol | - | g.209340.CDS.1703 and g.209340.CDS.1682 | -
11-methyl-3-oxo-dodecanoyl-ACPNADP+ oxidoreductase | 11-methyl-3-oxo-dodecanoyl-ACP + proton + Nicotinamide adenine dinucleotide phosphate - reduced <-> 11-methyl-3-hydroxy-dodecanoyl-ACP + Nicotinamide adenine dinucleotide phosphate | cytosol | - | g.209340.CDS.4799 or g.209340.CDS.1961 or g.209340.CDS.2148 or g.209340.CDS.1041 or g.209340.CDS.5938 or g.209340.CDS.6009 or g.209340.CDS.4944 or g.209340.CDS.2024 | -
11-methyl-3-hydroxy-dodecanoyl-ACP hydro-lyase | 11-methyl-3-hydroxy-dodecanoyl-ACP -> 11-methyl-trans-dodec-2-enoyl-ACP + Water | cytosol | - | g.209340.CDS.1458 | -
11-methyl-trans-dodec-2-enoyl-ACPNAD+ oxidoreductase (A-specific) | 11-methyl-trans-dodec-2-enoyl-ACP + proton + Nicotinamide adenine dinucleotide - reduced -> 11-methyl-dodecanoyl-ACP + Nicotinamide adenine dinucleotide | cytosol | - | unknown gene | -
11-methyl-dodecanoyl-ACPmalonyl-[acyl-carrier-protein] C-acyltransferase (decarboxylating) | 11-methyl-dodecanoyl-ACP + proton + Malonyl-[acyl-carrier protein] -> 13-methyl-3-oxo-tetra-decanoyl-ACP + acyl carrier protein + carbon dioxide | cytosol | - | g.209340.CDS.1682 and g.209340.CDS.1703 | -
13-methyl-3-oxo-tetra-decanoyl-ACPNADP+ oxidoreductase | 13-methyl-3-oxo-tetra-decanoyl-ACP + proton + Nicotinamide adenine dinucleotide phosphate - reduced <-> 13-methyl-3-hydroxy-tetra-decanoyl-ACP + Nicotinamide adenine dinucleotide phosphate | cytosol | - | g.209340.CDS.2024 or g.209340.CDS.6009 or g.209340.CDS.4944 or g.209340.CDS.5938 or g.209340.CDS.1041 or g.209340.CDS.2148 or g.209340.CDS.1961 or g.209340.CDS.4799 | -
13-methyl-3-hydroxy-tetra-decanoyl-ACP hydro-lyase | 13-methyl-3-hydroxy-tetra-decanoyl-ACP -> 13-methyl-trans-tetra-dec-2-enoyl-ACP + Water | cytosol | - | g.209340.CDS.1458 | -
13-methyl-trans-tetra-dec-2-enoyl-ACPNAD+ oxidoreductase (A-specific) | 13-methyl-trans-tetra-dec-2-enoyl-ACP + proton + Nicotinamide adenine dinucleotide - reduced -> 13-methyl-tetra-decanoyl-ACP + Nicotinamide adenine dinucleotide | cytosol | - | unknown gene | -
13-methyl-tetra-decanoyl-ACPmalonyl-[acyl-carrier-protein] C-acyltransferase (decarboxylating) | 13-methyl-tetra-decanoyl-ACP + proton + Malonyl-[acyl-carrier protein] -> 15-methyl-3-oxo-hexa-decanoyl-ACP + acyl carrier protein + carbon dioxide | cytosol | - | g.209340.CDS.1682 and g.209340.CDS.1703 | -
15-methyl-3-oxo-hexa-decanoyl-ACPNADP+ oxidoreductase | 15-methyl-3-oxo-hexa-decanoyl-ACP + proton + Nicotinamide adenine dinucleotide phosphate - reduced <-> 15-methyl-3-hydroxy-hexa-decanoyl-ACP + Nicotinamide adenine dinucleotide phosphate | cytosol | - | g.209340.CDS.5938 or g.209340.CDS.6009 or g.209340.CDS.4944 or g.209340.CDS.2024 or g.209340.CDS.4799 or g.209340.CDS.1041 or g.209340.CDS.1961 or g.209340.CDS.2148 | -
15-methyl-3-hydroxy-hexa-decanoyl-ACP hydro-lyase | 15-methyl-3-hydroxy-hexa-decanoyl-ACP -> 15-methyl-trans-hexa-dec-2-enoyl-ACP + Water | cytosol | - | g.209340.CDS.1458 | -
15-methyl-trans-hexa-dec-2-enoyl-ACPNAD+ oxidoreductase (A-specific) | 15-methyl-trans-hexa-dec-2-enoyl-ACP + proton + Nicotinamide adenine dinucleotide - reduced -> 15-methyl-hexa-decanoyl-ACP + Nicotinamide adenine dinucleotide | cytosol | - | unknown gene | -
4-methyl-3-oxo-hexanoyl-ACPmalonyl-[acyl-carrier-protein] C-acyltransferase (decarboxylating) | 2-methylbutanoyl-ACP,2-methylbutyryl-ACP + proton + Malonyl-[acyl-carrier protein] -> 4-methyl-3-oxo-hexanoyl-ACP + acyl carrier protein + carbon dioxide | cytosol | - | g.209340.CDS.1682 and g.209340.CDS.1703 | -
4-methyl-3-oxo-hexanoyl-ACPNADP+ oxidoreductase | 4-methyl-3-oxo-hexanoyl-ACP + proton + Nicotinamide adenine dinucleotide phosphate - reduced <-> 4-methyl-3-hydroxy-hexanoyl-ACP + Nicotinamide adenine dinucleotide phosphate | cytosol | - | g.209340.CDS.4799 or g.209340.CDS.1961 or g.209340.CDS.2148 or g.209340.CDS.1041 or g.209340.CDS.5938 or g.209340.CDS.4944 or g.209340.CDS.6009 or g.209340.CDS.2024 | -
4-methyl-3-hydroxy-hexanoyl-ACP hydro-lyase | 4-methyl-3-hydroxy-hexanoyl-ACP -> 4-methyl-trans-hex-2-enoyl-ACP + Water | cytosol | - | g.209340.CDS.1458 | -
4mthex2eACP[c][e]:nad[c]P+ oxidoreductase (A-specific) | 4-methyl-trans-hex-2-enoyl-ACP + proton + Nicotinamide adenine dinucleotide phosphate - reduced -> 4-methyl-hexanoyl-ACP + Nicotinamide adenine dinucleotide phosphate | cytosol | - | unknown gene | -
4-methyl-hexanoyl-ACPmalonyl-[acyl-carrier-protein] C-acyltransferase (decarboxylating) | 4-methyl-hexanoyl-ACP + proton + Malonyl-[acyl-carrier protein] -> 6-methyl-3-oxo-octanoyl-ACP + acyl carrier protein + carbon dioxide | cytosol | - | g.209340.CDS.1703 and g.209340.CDS.1682 | -
6-methyl-3-oxo-octanoyl-ACPNADP+ oxidoreductase | 6-methyl-3-oxo-octanoyl-ACP + proton + Nicotinamide adenine dinucleotide phosphate - reduced <-> 6-methyl-3-hydroxy-octanoyl-ACP + Nicotinamide adenine dinucleotide phosphate | cytosol | - | g.209340.CDS.5938 or g.209340.CDS.2024 or g.209340.CDS.6009 or g.209340.CDS.4944 or g.209340.CDS.4799 or g.209340.CDS.1041 or g.209340.CDS.2148 or g.209340.CDS.1961 | -
6-methyl-3-hydroxy-octanoyl-ACP hydro-lyase | 6-methyl-3-hydroxy-octanoyl-ACP -> 6-methyl-trans-oct-2-enoyl-ACP + Water | cytosol | - | g.209340.CDS.1458 | -
6-methyl-trans-oct-2-enoyl-ACPNAD+ oxidoreductase (A-specific) | 6-methyl-trans-oct-2-enoyl-ACP + proton + Nicotinamide adenine dinucleotide - reduced -> 6-methyl-octanoyl-ACP + Nicotinamide adenine dinucleotide | cytosol | - | unknown gene | -
6-methyl-octanoyl-ACPmalonyl-[acyl-carrier-protein] C-acyltransferase (decarboxylating) | 6-methyl-octanoyl-ACP + proton + Malonyl-[acyl-carrier protein] -> 8-methyl-3-oxo-decanoyl-ACP + acyl carrier protein + carbon dioxide | cytosol | - | g.209340.CDS.1682 and g.209340.CDS.1703 | -
8-methyl-3-oxo-decanoyl-ACPNADP+ oxidoreductase | 8-methyl-3-oxo-decanoyl-ACP + proton + Nicotinamide adenine dinucleotide phosphate - reduced <-> 8-methyl-3-hydroxy-decanoyl-ACP + Nicotinamide adenine dinucleotide phosphate | cytosol | - | g.209340.CDS.4799 or g.209340.CDS.1041 or g.209340.CDS.2148 or g.209340.CDS.1961 or g.209340.CDS.5938 or g.209340.CDS.2024 or g.209340.CDS.6009 or g.209340.CDS.4944 | -
8-methyl-3-hydroxy-decanoyl-ACP hydro-lyase | 8-methyl-3-hydroxy-decanoyl-ACP -> 8-methyl-trans-dec-2-enoyl-ACP + Water | cytosol | - | g.209340.CDS.1458 | -
8-methyl-trans-dec-2-enoyl-ACPNAD+ oxidoreductase (A-specific) | 8-methyl-trans-dec-2-enoyl-ACP + proton + Nicotinamide adenine dinucleotide - reduced -> 8-methyl-decanoyl-ACP + Nicotinamide adenine dinucleotide | cytosol | - | unknown gene | -
8-methyl-decanoyl-ACPmalonyl-[acyl-carrier-protein] C-acyltransferase (decarboxylating) | 8-methyl-decanoyl-ACP + proton + Malonyl-[acyl-carrier protein] -> 10-methyl-3-oxo-dodecanoyl-ACP + acyl carrier protein + carbon dioxide | cytosol | - | g.209340.CDS.1682 and g.209340.CDS.1703 | -
10-methyl-3-oxo-dodecanoyl-ACPNADP+ oxidoreductase | 10-methyl-3-oxo-dodecanoyl-ACP + proton + Nicotinamide adenine dinucleotide phosphate - reduced <-> 10-methyl-3-hydroxy-dodecanoyl-ACP + Nicotinamide adenine dinucleotide phosphate | cytosol | - | g.209340.CDS.4799 or g.209340.CDS.2148 or g.209340.CDS.1961 or g.209340.CDS.1041 or g.209340.CDS.5938 or g.209340.CDS.2024 or g.209340.CDS.6009 or g.209340.CDS.4944 | -
10-methyl-3-hydroxy-dodecanoyl-ACP hydro-lyase | 10-methyl-3-hydroxy-dodecanoyl-ACP -> 10-methyl-trans-dodec-2-enoyl-ACP + Water | cytosol | - | g.209340.CDS.1458 | -
10mtddec2eACP[c][e]:nad[c]P+ oxidoreductase (A-specific) | 10-methyl-trans-dodec-2-enoyl-ACP + proton + Nicotinamide adenine dinucleotide phosphate - reduced -> 10-methyl-dodecanoyl-ACP + Nicotinamide adenine dinucleotide phosphate | cytosol | - | unknown gene | -
10-methyl-dodecanoyl-ACPmalonyl-[acyl-carrier-protein] C-acyltransferase (decarboxylating) | 10-methyl-dodecanoyl-ACP + proton + Malonyl-[acyl-carrier protein] -> 12-methyl-3-oxo-tetra-decanoyl-ACP + acyl carrier protein + carbon dioxide | cytosol | - | g.209340.CDS.1682 and g.209340.CDS.1703 | -
12-methyl-3-oxo-tetra-decanoyl-ACPNADP+ oxidoreductase | 12-methyl-3-oxo-tetra-decanoyl-ACP + proton + Nicotinamide adenine dinucleotide phosphate - reduced <-> 12-methyl-3-hydroxy-tetra-decanoyl-ACP + Nicotinamide adenine dinucleotide phosphate | cytosol | - | g.209340.CDS.2024 or g.209340.CDS.6009 or g.209340.CDS.4944 or g.209340.CDS.5938 or g.209340.CDS.2148 or g.209340.CDS.1961 or g.209340.CDS.1041 or g.209340.CDS.4799 | -
12-methyl-3-hydroxy-tetra-decanoyl-ACP hydro-lyase | 12-methyl-3-hydroxy-tetra-decanoyl-ACP -> 12-methyl-trans-tetra-dec-2-enoyl-ACP + Water | cytosol | - | g.209340.CDS.1458 | -
12-methyl-trans-tetra-dec-2-enoyl-ACPNAD+ oxidoreductase (A-specific) | 12-methyl-trans-tetra-dec-2-enoyl-ACP + proton + Nicotinamide adenine dinucleotide - reduced -> 12-methyl-tetra-decanoyl-ACP + Nicotinamide adenine dinucleotide | cytosol | - | unknown gene | -
12-methyl-tetra-decanoyl-ACPmalonyl-[acyl-carrier-protein] C-acyltransferase (decarboxylating) | 12-methyl-tetra-decanoyl-ACP + proton + Malonyl-[acyl-carrier protein] -> 14-methyl-3-oxo-hexa-decanoyl-ACP + acyl carrier protein + carbon dioxide | cytosol | - | g.209340.CDS.1703 and g.209340.CDS.1682 | -
14-methyl-3-oxo-hexa-decanoyl-ACPNADP+ oxidoreductase | 14-methyl-3-oxo-hexa-decanoyl-ACP + proton + Nicotinamide adenine dinucleotide phosphate - reduced <-> 14-methyl-3-hydroxy-hexa-decanoyl-ACP + Nicotinamide adenine dinucleotide phosphate | cytosol | - | g.209340.CDS.5938 or g.209340.CDS.6009 or g.209340.CDS.4944 or g.209340.CDS.2024 or g.209340.CDS.4799 or g.209340.CDS.1961 or g.209340.CDS.2148 or g.209340.CDS.1041 | -
14-methyl-3-hydroxy-hexa-decanoyl-ACP hydro-lyase | 14-methyl-3-hydroxy-hexa-decanoyl-ACP -> 14-methyl-trans-hexa-dec-2-enoyl-ACP + Water | cytosol | - | g.209340.CDS.1458 | -
14mtpalm2eACP[c][e]:nad[c]P+ oxidoreductase (A-specific) | 14-methyl-trans-hexa-dec-2-enoyl-ACP + proton + Nicotinamide adenine dinucleotide phosphate - reduced -> 14-methyl-hexa-decanoyl-ACP + Nicotinamide adenine dinucleotide phosphate | cytosol | - | unknown gene | -
4-methyl-pentanoyl-ACPmalonyl-[acyl-carrier-protein] C-acyltransferase (decarboxylating) | 4-methyl-pentanoyl-ACP + proton + Malonyl-[acyl-carrier protein] -> 6-methyl-3-oxo-heptanoyl-ACP + acyl carrier protein + carbon dioxide | cytosol | - | g.209340.CDS.1682 and g.209340.CDS.1703 | -
6-methyl-3-oxo-heptanoyl-ACPNADP+ oxidoreductase | 6-methyl-3-oxo-heptanoyl-ACP + proton + Nicotinamide adenine dinucleotide phosphate - reduced <-> 6-methyl-3-hydroxy-heptanoyl-ACP + Nicotinamide adenine dinucleotide phosphate | cytosol | - | g.209340.CDS.1041 or g.209340.CDS.1961 or g.209340.CDS.2148 or g.209340.CDS.4799 or g.209340.CDS.6009 or g.209340.CDS.4944 or g.209340.CDS.2024 or g.209340.CDS.5938 | -
6-methyl-3-hydroxy-heptanoyl-ACP hydro-lyase | 6-methyl-3-hydroxy-heptanoyl-ACP -> 6-methyl-trans-hept-2-enoyl-ACP + Water | cytosol | - | g.209340.CDS.1458 | -
3-oxoacyl-[acyl-carrier-protein] synthase (n-C6:0) | Butyryl-ACP (n-C4:0ACP) + proton + Malonyl-[acyl-carrier protein] -> 3-Oxohexanoyl-[acyl-carrier protein] + acyl carrier protein + carbon dioxide | cytosol | 2.3.1.86 | g.209340.CDS.1682 and g.209340.CDS.1703 | -
3-oxoacyl-[acyl-carrier-protein] reductase (n-C6:0) | 3-Oxohexanoyl-[acyl-carrier protein] + proton + Nicotinamide adenine dinucleotide phosphate - reduced <-> (R)-3-Hydroxyhexanoyl-[acyl-carrier protein] + Nicotinamide adenine dinucleotide phosphate | cytosol | 1.1.1.100, 2.3.1.-, 2.3.1.85 | g.209340.CDS.5938 or g.209340.CDS.6009 or g.209340.CDS.4944 or g.209340.CDS.2024 or g.209340.CDS.4799 or g.209340.CDS.1041 or g.209340.CDS.1961 or g.209340.CDS.2148 | -
3-hydroxyacyl-[acyl-carrier-protein] dehydratase (n-C6:0) | (R)-3-Hydroxyhexanoyl-[acyl-carrier protein] -> Water + trans-Hex-2-enoyl-[acyl-carrier protein] | cytosol | 2.3.1.-, 2.3.1.85, 2.3.1.86 | g.209340.CDS.1458 | -
6-methyl-heptanoyl-ACPmalonyl-[acyl-carrier-protein] C-acyltransferase (decarboxylating) | 6-methyl-heptanoyl-ACP + proton + Malonyl-[acyl-carrier protein] -> 8-methyl-3-oxo-nonanoyl-ACP + acyl carrier protein + carbon dioxide | cytosol | - | g.209340.CDS.1703 and g.209340.CDS.1682 | -
8-methyl-3-oxo-nonanoyl-ACPNADP+ oxidoreductase | 8-methyl-3-oxo-nonanoyl-ACP + proton + Nicotinamide adenine dinucleotide phosphate - reduced <-> 8-methyl-3-hydroxy-nonanoyl-ACP + Nicotinamide adenine dinucleotide phosphate | cytosol | - | g.209340.CDS.5938 or g.209340.CDS.2024 or g.209340.CDS.4944 or g.209340.CDS.6009 or g.209340.CDS.4799 or g.209340.CDS.1041 or g.209340.CDS.2148 or g.209340.CDS.1961 | -
8-methyl-3-hydroxy-nonanoyl-ACP hydro-lyase | 8-methyl-3-hydroxy-nonanoyl-ACP -> 8-methyl-trans-non-2-enoyl-ACP + Water | cytosol | - | g.209340.CDS.1458 | -
3-oxoacyl-[acyl-carrier-protein] synthase (n-C8:0) | proton + Hexanoyl-ACP (n-C6:0ACP) + Malonyl-[acyl-carrier protein] -> 3-Oxooctanoyl-[acyl-carrier protein] + acyl carrier protein + carbon dioxide | cytosol | 2.3.1.86 | g.209340.CDS.1682 and g.209340.CDS.1703 | -
3-oxoacyl-[acyl-carrier-protein] reductase (n-C8:0) | 3-Oxooctanoyl-[acyl-carrier protein] + proton + Nicotinamide adenine dinucleotide phosphate - reduced <-> (R)-3-Hydroxyoctanoyl-[acyl-carrier protein] + Nicotinamide adenine dinucleotide phosphate | cytosol | 1.1.1.100, 2.3.1.-, 2.3.1.85 | g.209340.CDS.1041 or g.209340.CDS.2148 or g.209340.CDS.1961 or g.209340.CDS.4799 or g.209340.CDS.2024 or g.209340.CDS.4944 or g.209340.CDS.6009 or g.209340.CDS.5938 | -
3-hydroxyacyl-[acyl-carrier-protein] dehydratase (n-C8:0) | (R)-3-Hydroxyoctanoyl-[acyl-carrier protein] -> Water + trans-Oct-2-enoyl-[acyl-carrier protein] | cytosol | 2.3.1.-, 2.3.1.85, 2.3.1.86 | g.209340.CDS.1458 | -
8-methyl-nonanoyl-ACPmalonyl-[acyl-carrier-protein] C-acyltransferase (decarboxylating) | 8-methyl-nonanoyl-ACP + proton + Malonyl-[acyl-carrier protein] -> 10-methyl-3-oxo-undecanoyl-ACP + acyl carrier protein + carbon dioxide | cytosol | - | g.209340.CDS.1703 and g.209340.CDS.1682 | -
10-methyl-3-oxo-undecanoyl-ACPNADP+ oxidoreductase | 10-methyl-3-oxo-undecanoyl-ACP + proton + Nicotinamide adenine dinucleotide phosphate - reduced <-> 10-methyl-3-hydroxy-undecanoyl-ACP + Nicotinamide adenine dinucleotide phosphate | cytosol | - | g.209340.CDS.4799 or g.209340.CDS.2148 or g.209340.CDS.1961 or g.209340.CDS.1041 or g.209340.CDS.5938 or g.209340.CDS.2024 or g.209340.CDS.6009 or g.209340.CDS.4944 | -
10-methyl-3-hydroxy-undecanoyl-ACP hydro-lyase | 10-methyl-3-hydroxy-undecanoyl-ACP -> 10-methyl-trans-undec-2-enoyl-ACP + Water | cytosol | - | g.209340.CDS.1458 | -
3-hydroxyacyl-CoA ((R)-3-hydroxybutanoyl-CoA) | (R)-3-hydroxybutanoyl-CoA(4-) <-> crotonoyl-CoA(4-) + Water | cytosol | - | g.209340.CDS.3812 | -
fatty-acid--CoA ligase (tetradecanoate) | ATP + Coenzyme A + tetradecanoate (n-C14:0) <-> AMP + Diphosphate + Tetradecanoyl-CoA (n-C14:0CoA) | cytosol | - | g.209340.CDS.168 or g.209340.CDS.3117 or g.209340.CDS.3180 or g.209340.CDS.3729 or g.209340.CDS.551 or g.209340.CDS.3832 or g.209340.CDS.632 | -
fatty-acid--CoA ligase (hexadecanoate) | ATP + Coenzyme A + Hexadecanoate (n-C16:0) <-> AMP + Palmitoyl-CoA (n-C16:0CoA) + Diphosphate | cytosol | 6.2.1.3 | g.209340.CDS.3117 or g.209340.CDS.168 or g.209340.CDS.3729 or g.209340.CDS.3180 or g.209340.CDS.632 or g.209340.CDS.3832 or g.209340.CDS.551 | -
Fatty-Acid- Coenzyme A Ligase (Hexadecenoate) | ATP + Coenzyme A + Hexadecenoate (n-C16:1) <-> AMP + Hexadecenoyl-CoA (n-C16:1CoA) + Diphosphate | cytosol | - | g.209340.CDS.632 or g.209340.CDS.551 or g.209340.CDS.3832 or g.209340.CDS.3180 or g.209340.CDS.3729 or g.209340.CDS.3117 or g.209340.CDS.168 | -
fatty-acid--CoA ligase (octadecanoate) | ATP + Coenzyme A + octadecanoate (n-C18:0) <-> AMP + Diphosphate + Stearoyl-CoA (n-C18:0CoA) | cytosol | 6.2.1.3 | g.209340.CDS.3180 or g.209340.CDS.3729 or g.209340.CDS.168 or g.209340.CDS.3117 or g.209340.CDS.551 or g.209340.CDS.3832 or g.209340.CDS.632 | -
fatty-acid--CoA ligase (octadecenoate) | ATP + Coenzyme A + octadecenoate (n-C18:1) <-> AMP + Octadecenoyl-CoA (n-C18:1CoA) + Diphosphate | cytosol | - | g.209340.CDS.551 or g.209340.CDS.3832 or g.209340.CDS.632 or g.209340.CDS.168 or g.209340.CDS.3117 or g.209340.CDS.3729 or g.209340.CDS.3180 | -
fatty-acid--CoA ligase (ANTEISO15) | ATP + Coenzyme A + Fatty acid (Anteiso-C15:0) <-> fa4coa,Anteiso-C15:0 CoA Anteisopentadecanoyl-CoA + AMP + Diphosphate | cytosol | - | g.209340.CDS.3729 or g.209340.CDS.3180 or g.209340.CDS.168 or g.209340.CDS.3117 or g.209340.CDS.3832 or g.209340.CDS.551 or g.209340.CDS.632 | -
fatty-acid--CoA ligase (ANTEISO17) | ATP + Coenzyme A + Fatty acid (Anteiso-C17:0) <-> fa12coa,Anteiso-C17:0 CoA Anteisoheptadecanoyl-CoA + AMP + Diphosphate | cytosol | - | g.209340.CDS.168 or g.209340.CDS.3117 or g.209340.CDS.3729 or g.209340.CDS.3180 or g.209340.CDS.3832 or g.209340.CDS.551 or g.209340.CDS.632 | -
fatty-acid--CoA ligase (ISO14) | ATP + Coenzyme A + Fatty acid (Iso-C14:0) <-> AMP + fa1coa,Iso-C14:0 CoA Isotetradecanoyl-CoA + Diphosphate | cytosol | - | g.209340.CDS.3729 or g.209340.CDS.3180 or g.209340.CDS.168 or g.209340.CDS.3117 or g.209340.CDS.3832 or g.209340.CDS.551 or g.209340.CDS.632 | -
fatty-acid--CoA ligase (ISO15) | ATP + Coenzyme A + Fatty acid (Iso-C15:0) <-> AMP + fa3coa,Iso-C15:0 CoA Isopentadecanoyl-CoA + Diphosphate | cytosol | - | g.209340.CDS.3832 or g.209340.CDS.551 or g.209340.CDS.632 or g.209340.CDS.3729 or g.209340.CDS.3180 or g.209340.CDS.168 or g.209340.CDS.3117 | -
fatty-acid--CoA ligase (ISO16) | ATP + Coenzyme A + Fatty acid (iso-C16:0) <-> AMP + fa6coa,Iso-C16:0 CoA Isohexadecanoyl-CoA + Diphosphate | cytosol | - | g.209340.CDS.632 or g.209340.CDS.3832 or g.209340.CDS.551 or g.209340.CDS.3729 or g.209340.CDS.3180 or g.209340.CDS.3117 or g.209340.CDS.168 | -
fatty-acid--CoA ligase (ISO17) | ATP + Coenzyme A + Fatty acid (Iso-C17:0) <-> AMP + fa11coa, Iso-C17:0 CoA Isoheptadecanoyl-CoA + Diphosphate | cytosol | - | g.209340.CDS.3180 or g.209340.CDS.3729 or g.209340.CDS.168 or g.209340.CDS.3117 or g.209340.CDS.551 or g.209340.CDS.3832 or g.209340.CDS.632 | -
3-hydroxyacyl-CoA dehydrogenase (acetoacetyl-CoA) | Acetoacetyl-CoA + proton + Nicotinamide adenine dinucleotide - reduced <-> (S)-3-hydroxybutanoyl-CoA(4-) + Nicotinamide adenine dinucleotide | cytosol | 1.1.1.35 | (g.209340.CDS.3683 and unknown gene) or g.209340.CDS.3683 | -
3-hydroxyacyl-CoA dehydrogenase (3-oxohexanoyl-CoA) | 3-Oxohexanoyl-CoA + proton + Nicotinamide adenine dinucleotide - reduced <-> (S)-3-Hydroxyhexanoyl-CoA + Nicotinamide adenine dinucleotide | cytosol | 1.1.1.211, 1.1.1.35 | (g.209340.CDS.3683 and unknown gene) or g.209340.CDS.3683 | -
3-hydroxyacyl-CoA dehydrogenase (3-oxooctanoyl-CoA) | 3-Oxooctanoyl-CoA + proton + Nicotinamide adenine dinucleotide - reduced <-> (S)-3-Hydroxyoctanoyl-CoA + Nicotinamide adenine dinucleotide | cytosol | 1.1.1.211, 1.1.1.35 | (g.209340.CDS.3683 and unknown gene) or g.209340.CDS.3683 | -
3-hydroxyacyl-CoA dehydrogenase (3-oxodecanoyl-CoA) | 3-Oxodecanoyl-CoA + proton + Nicotinamide adenine dinucleotide - reduced <-> (S)-3-Hydroxydecanoyl-CoA + Nicotinamide adenine dinucleotide | cytosol | 1.1.1.211, 1.1.1.35 | (unknown gene and g.209340.CDS.3683) or g.209340.CDS.3683 | -
3-hydroxyacyl-CoA dehydrogenase (3-oxododecanoyl-CoA) | 3-Oxododecanoyl-CoA + proton + Nicotinamide adenine dinucleotide - reduced <-> (S)-3-Hydroxydodecanoyl-CoA + Nicotinamide adenine dinucleotide | cytosol | 1.1.1.211, 1.1.1.35 | (g.209340.CDS.3683 and unknown gene) or g.209340.CDS.3683 | -
3-hydroxyacyl-CoA dehydrogenase (3-oxotetradecanoyl-CoA) | 3-Oxotetradecanoyl-CoA + proton + Nicotinamide adenine dinucleotide - reduced <-> (S)-3-Hydroxytetradecanoyl-CoA + Nicotinamide adenine dinucleotide | cytosol | 1.1.1.211, 1.1.1.35 | (unknown gene and g.209340.CDS.3683) or g.209340.CDS.3683 | -
3-hydroxyacyl-CoA dehydrogenase (3-oxohexadecanoyl-CoA) | 3-oxopalmitoyl-CoA(4-) + proton + Nicotinamide adenine dinucleotide - reduced <-> (S)-3-Hydroxyhexadecanoyl-CoA + Nicotinamide adenine dinucleotide | cytosol | 1.1.1.211, 1.1.1.35 | (g.209340.CDS.3683 and unknown gene) or g.209340.CDS.3683 | -
3-hydroxyacyl-CoA dehydrogenase (2-Methylacetoacetyl-CoA) | (2S,3S)-3-hydroxy-2-methylbutanoyl-CoA(4-) + Nicotinamide adenine dinucleotide <-> 2-methylacetoacetyl-CoA(4-) + proton + Nicotinamide adenine dinucleotide - reduced | cytosol | 1.1.1.178, 1.1.1.35 | (unknown gene and g.209340.CDS.3683) or g.209340.CDS.3683 | -
3-hydroxyadipyl-CoA dehydrogenase (NADH) | (3S)-3-Hydroxyadipyl-CoA + Nicotinamide adenine dinucleotide -> proton + Nicotinamide adenine dinucleotide - reduced + 3-Oxoadipyl-CoA | cytosol | 1.1.1.157, 1.1.1.35 | (unknown gene and g.209340.CDS.3683) or g.209340.CDS.3683 | -
beta-ketoacyl-ACP synthase | Acetyl-ACP + proton + Malonyl-[acyl-carrier protein] -> acyl carrier protein + Acetoacetyl-ACP + carbon dioxide | cytosol | 2.3.1.-, 2.3.1.179, 2.3.1.180 | g.209340.CDS.1682 and g.209340.CDS.1703 | -
3-oxoacyl-[acyl-carrier-protein] reductase (n-C4:0) | Acetoacetyl-ACP + proton + Nicotinamide adenine dinucleotide phosphate - reduced <-> (3R)-3-Hydroxyacyl-[acyl-carrier protein] + Nicotinamide adenine dinucleotide phosphate | cytosol | 1.1.1.100 | g.209340.CDS.4799 or g.209340.CDS.1041 or g.209340.CDS.2148 or g.209340.CDS.1961 or g.209340.CDS.5938 or g.209340.CDS.2024 or g.209340.CDS.6009 or g.209340.CDS.4944 | -
3-hydroxyacyl-[acyl-carrier-protein] dehydratase (n-C4:0) | (3R)-3-Hydroxyacyl-[acyl-carrier protein] -> But-2-enoyl-[acyl-carrier protein] + Water | cytosol | 4.2.1.58 | g.209340.CDS.1458 | -
3-hydroxy-palmetoyl-ACP synthesis | 2 proton + Malonyl-[acyl-carrier protein] + Myristoyl-ACP (n-C14:0ACP) + Nicotinamide adenine dinucleotide phosphate - reduced -> R-3-hydroxypalmitoyl-[acyl-carrier protein] + acyl carrier protein + carbon dioxide + Nicotinamide adenine dinucleotide phosphate | cytosol | - | - | -

Genes: g.209340.CDS.1458, g.209340.CDS.6009, g.209340.CDS.4944, g.209340.CDS.2024, g.209340.CDS.5938, g.209340.CDS.1041, g.209340.CDS.1961, g.209340.CDS.2148, g.209340.CDS.4799, g.209340.CDS.1703, g.209340.CDS.1682, g.209340.CDS.3812, g.209340.CDS.168, g.209340.CDS.3117, g.209340.CDS.3180, g.209340.CDS.3729, g.209340.CDS.551, g.209340.CDS.3832, g.209340.CDS.632, g.209340.CDS.3683